One subsystem of 480.345 (emmamglass/PATHGENN), a genome-scale metabolic model of Moraxella catarrhalis: 16 reactions and 17 genes.
The model file names no subsystems; reactions are grouped by the subsystem or pathway that their identifiers have in BiGG, VMH, KEGG or MetaCyc, so a group may be only a fragment of its pathway.
Gene identifiers with a prefix, such as mcs:DR90_676, appear to be sequence matches in KEGG and can belong to other species.

1. ASNN, EC 3.5.1.1, 3.5.1.38
   L-Asparagine + H2O -> NH3 + L-Aspartate  (cytosol)
   Genes: mcs:DR90_676 or fpj:LA02_1862

2. L-ASPARTATE-OXIDASE-RXN, EC 1.4.3.16, 1.4.3.2
   H2O + O2 + L-Aspartate -> NH3 + H2O2 + Oxaloacetate  (cytosol)
   Genes: mcat:MC25239_00807

3. 2-Oxosuccinamate amidohydrolase, EC 3.5.1.-, 3.5.1.3
   2-Oxosuccinamate + H2O <-> NH3 + Oxaloacetate  (cytosol)
   Genes: hgn:E6W36_08880

4. ARGSS, EC 6.3.4.5
   ATP + L-Aspartate + Citrulline -> PPi + AMP + 2 H+ + L-Argininosuccinate  (cytosol)
   Genes: mcat:MC25239_01293

5. 2-(Nomega-L-arginino)succinate arginine-lyase (fumarate-forming), EC 4.3.2.1
   L-Argininosuccinate <-> L-Arginine + Fumarate  (cytosol)
   Genes: mct:MCR_0017

6. 2-Oxoglutaramate amidohydrolase, EC 3.5.1.-, 3.5.1.111, 3.5.1.3
   2-Oxoglutaramate + H2O <-> NH3 + 2-Oxoglutarate  (cytosol)
   Genes: hgn:E6W36_08880

7. ALT, EC 2.6.1.2
   2-Oxoglutarate + L-Alanine <-> Pyruvate + L-Glutamate  (cytosol)
   Genes: lhk:LHK_02491 or mct:MCR_1128

8. Alanine--Glyoxylate Aminotransferase, EC 2.6.1.44
   L-Alanine + Glyoxalate <-> Pyruvate + Glycine  (cytosol)
   Genes: melm:C7H73_00375

9. Glucosamine--Fructose-6-Phosphate Aminotransferase (Isomerizing), EC 2.6.1.16
   D-fructose-6-phosphate + L-Glutamine <-> D-Glucosamine phosphate + L-Glutamate  (cytosol)
   Genes: mct:MCR_1798

10. (S)-1-Pyrroline-5-Carboxylate:Nadp+ Oxidoreductase, EC 1.5.1.12
   2 H2O + NADP + 1-Pyrroline-5-carboxylate <-> NADPH + L-Glutamate + H+  (cytosol)
   Genes: mct:MCR_0915

11. 1-Pyrroline-5-Carboxylate Dehydrogenase, EC 1.5.1.12
   2 H2O + NAD + 1-Pyrroline-5-carboxylate <-> NADH + L-Glutamate + H+  (cytosol)
   Genes: mct:MCR_0915

12. Glutamate-Ammonia Ligase, EC 6.3.1.2
   ATP + NH3 + L-Glutamate -> ADP + Phosphate + L-Glutamine + H+  (cytosol)
   Genes: mct:MCR_1090

13. GLUN, EC 3.5.1.2, 3.5.1.38, 6.3.5.4
   H2O + L-Glutamine -> NH3 + L-Glutamate  (cytosol)
   Genes: mcs:DR90_787 or haxi:HAALTHF_04080n or mct:MCR_1126

14. Glutamate Dehydrogenase 2, EC 1.4.1.3, 1.4.1.4
   H2O + NADP + L-Glutamate <-> NADPH + NH3 + 2-Oxoglutarate + H+  (cytosol)
   Genes: mcs:DR90_1464

15. Succinate-Semialdehyde Dehydrogenase (Nad(P)+), EC 1.2.1.16, 1.2.1.79
   4-Oxobutanoate + H2O + NADP <-> NADPH + Succinate + 2 H+  (cytosol)
   Genes: mcat:MC25239_00801

16. Succinate-semialdehyde dehydrogenase, EC 1.2.1.16, 1.2.1.24
   H2O + NAD + 4-Oxobutanoate <-> NADH + Succinate + 2 H+  (cytosol)
   Genes: mcat:MC25239_00801

Genes: lhk:LHK_02491, mct:MCR_1128, mcat:MC25239_00807, mcs:DR90_676, fpj:LA02_1862, mcs:DR90_787, haxi:HAALTHF_04080n, mct:MCR_1126, hgn:E6W36_08880, mct:MCR_1798, mct:MCR_0017, mct:MCR_0915, mcat:MC25239_01293, mct:MCR_1090, mcat:MC25239_00801, mcs:DR90_1464, melm:C7H73_00375

Subsystem: Alanine, aspartate and glutamate metabolism